# Carbon fixation pathways in prokaryotes - Mesorhizobium sp. PAMC28654
KEGG pathway mesi00720
Organism: Mesorhizobium sp. PAMC28654 (Prokaryotes > Bacteria > Alphaproteobacteria > Mesorhizobium)
Genes are placed on KEGG's reference pathway by orthology. The organism may not use every step.
Only part of this genome's gene assignments is listed here.
Class: Metabolism > Energy metabolism

Reductive citrate cycle (Arnon-Buchanan cycle) (module M00173, partly present)
1) Acetyl-CoA => Pyruvate. Reaction R01196 or R10866.
2) Pyruvate => Phosphoenolpyruvate. ATP + Pyruvate + Orthophosphate <=> AMP + Phosphoenolpyruvate + Diphosphate (R00206, EC 2.7.9.1). Catalysed by pyruvate, orthophosphate dikinase: ppdK (LGH82_10680).
3) Phosphoenolpyruvate => Oxaloacetate. Reaction R00345.
Alternative to steps 2-3: Pyruvate => Oxaloacetate. ATP + Pyruvate + HCO3- <=> ADP + Orthophosphate + Oxaloacetate (R00344, EC 6.4.1.1). Catalysed by pyruvate carboxylase: pyc (LGH82_21840).
4) Oxaloacetate => (S)-Malate. (S)-Malate + NAD+ <=> Oxaloacetate + NADH + H+ (R00342, EC 1.1.1.37). Catalysed by malate dehydrogenase: mdh (LGH82_20375).
5) (S)-Malate <=> Fumarate. (S)-Malate <=> Fumarate + H2O (R01082, EC 4.2.1.2). Catalysed by fumarate hydratase, class II: fumC (LGH82_08970).
6) Fumarate <=> Succinate. Quinone + Succinate <=> Hydroquinone + Fumarate (R02164, EC 1.3.5.1). Catalysed by succinate dehydrogenase flavoprotein subunit: sdhA (LGH82_04870), sdhA (LGH82_20525); succinate dehydrogenase iron-sulfur subunit: LGH82_04865; succinate dehydrogenase cytochrome b subunit: sdhC (LGH82_20515); succinate dehydrogenase membrane anchor subunit: sdhD (LGH82_20520).
7) Succinate => Succinyl-CoA. ATP + Succinate + CoA <=> ADP + Orthophosphate + Succinyl-CoA (R00405, EC 6.2.1.5). Catalysed by succinyl-CoA synthetase alpha subunit: sucD (LGH82_20390); succinyl-CoA synthetase beta subunit: sucC (LGH82_20380).
8) Succinyl-CoA => 2-Oxoglutarate. Reaction R01197.
9) 2-Oxoglutarate => Isocitrate. Reaction R00267.
10) Isocitrate => cis-Aconitate. Isocitrate <=> cis-Aconitate + H2O (R01900, EC 4.2.1.3). Catalysed by aconitate hydratase A / 2-methylisocitrate dehydratase: acnA (LGH82_20260).
11) cis-Aconitate => Citrate. Citrate <=> cis-Aconitate + H2O (R01325, EC 4.2.1.3). Catalysed by aconitate hydratase A / 2-methylisocitrate dehydratase: acnA.
12) Citrate => (3S)-Citryl-CoA. Reaction R01322.
13) (3S)-Citryl-CoA => Oxaloacetate + Acetyl-CoA. Reaction R00354.

Further reactions
Acetyl-CoA => Malonyl-CoA. ATP + Acetyl-CoA + HCO3- <=> ADP + Orthophosphate + Malonyl-CoA (R00742, EC 6.4.1.2). Catalysed by acetyl-CoA carboxylase, biotin carboxylase subunit: accC (LGH82_06615); acetyl-CoA carboxylase carboxyl transferase subunit alpha: LGH82_23650; acetyl-CoA carboxylase carboxyl transferase subunit beta: accD (LGH82_16860); acetyl-CoA carboxylase biotin carboxyl carrier protein: accB (LGH82_06610).
(S)-Methylmalonyl-CoA => (R)-Methylmalonyl-CoA. (R)-Methylmalonyl-CoA <=> (S)-Methylmalonyl-CoA (R02765, EC 5.1.99.1). Catalysed by methylmalonyl-CoA/ethylmalonyl-CoA epimerase: mce (LGH82_00205).
Formate + Tetrahydrofolate => 10-Formyltetrahydrofolate. Tetrahydrofolate + Formate + ATP <=> ADP + Orthophosphate + 10-Formyltetrahydrofolate (R00943, EC 6.3.4.3). Catalysed by formate--tetrahydrofolate ligase: LGH82_26670.
Acetate => Acetyl-CoA. ATP + Acetate + CoA <=> AMP + Diphosphate + Acetyl-CoA (R00235, EC 6.2.1.1). Catalysed by acetyl-CoA synthetase: acs (LGH82_21365).
